645463.3.PATRIC.KEGGprot.bhi (csbl/cdifficile_diet_interactions): Pentose and glucuronate interconversions
Organism: an organism or community that the file does not name
8 reactions and 17 genes.
The model file names no subsystems; reactions are grouped by the subsystem or pathway that their identifiers have in BiGG, VMH, KEGG or MetaCyc, so a group may be only a fragment of its pathway.
Identifiers like cdf:CD630_30020 are KEGG genes, often of other species, which seem to stand in for this genome's matching genes.

1. D-Altronate Hydro-Lyase (2-Dehydro-3-Deoxy-D-Gluconate-Forming), EC 4.2.1.7
   D-Altronate -> 2-keto-3-deoxygluconate + H2O  (cytosol)
   Genes: cdf:CD630_30020 or cdc:CD196_2792 or cdc:CD196_2721 or cdf:CD630_28710

2. 2,3-cis-polyol(DPN) dehydrogenase (C3-5), EC 1.1.1.9
   Xylitol + NAD <-> NADH + H+ + D-Lyxulose  (cytosol)
   Genes: cdc:CD196_2166 or cdc:CD196_0447 or cdc:CD196_2134 or cdc:CD196_2167

3. Xylulokinase, EC 2.7.1.17
   D-Lyxulose + ATP <-> D-Xylulose5-phosphate + ADP + H+  (cytosol)
   Genes: cdc:CD196_2852

4. L-ribulose-5-phosphate 4-epimerase, EC 5.1.3.4
   L-ribulose-5-phosphate <-> D-Xylulose5-phosphate  (cytosol)
   Genes: cdc:CD196_0046 or cdc:CD196_2133

5. D-xylose aldose-ketose-isomerase, EC 5.3.1.5
   alpha-D-Xylose <-> D-Lyxulose  (cytosol)
   Genes: cdc:CD196_2851

6. 2,5-dioxopentanoate:NADP+ 5-oxidoreductase, EC 1.2.1.26, 1.2.1.3
   2,5-Dioxopentanoate + H2O + NADP <-> NADPH + 2-Oxoglutarate + 2 H+  (cytosol)
   Genes: cdc:CD196_2070

7. GALU, EC 2.7.7.9
   UTP + Glucose-1-phosphate <-> PPi + UDP-glucose  (cytosol)
   Genes: cdc:CD196_2556 or cdf:CD630_34880

8. 2-Dehydro-3-Deoxy-D-Pentonate Glycolaldehyde-Lyase (Pyruvate-Forming), EC 4.1.2.28
   2-Dehydro-3-deoxy-D-xylonate <-> Glycolaldehyde + Pyruvate  (cytosol)
   Genes: cdc:CD196_2789 or lrs:PX52LOC_00995